A KEGG organism pathway
Organism: Buchnera aphidicola JF98 (Acyrthosiphon pisum) (Prokaryotes > Bacteria > Enterobacteria > Buchnera)
The steps and any description are KEGG's general ones. This genome's genes are matched to them by orthology.

Reaction sequence 1 (genes listed for only part of it)
Step 1: beta-D-Glucose 6-phosphate => D-Glucono-1,5-lactone 6-phosphate. Reaction R02736 or R10907. No gene is listed for this step.
Step 2: D-Glucono-1,5-lactone 6-phosphate => 6-Phospho-D-gluconate. D-Glucono-1,5-lactone 6-phosphate + H2O <=> 6-Phospho-D-gluconate (R02035, EC 3.1.1.31). Catalysed by 6-phosphogluconolactonase: CWU_01905.
Step 3: 6-Phospho-D-gluconate => D-Ribulose 5-phosphate. Reaction R01528 or R10221. No gene is listed for this step.
Step 4: D-Ribulose 5-phosphate <=> D-Xylulose 5-phosphate (R01529, EC 5.1.3.1). Catalysed by ribulose-phosphate 3-epimerase: CWU_03480.
Step 5: From the product of step 3: D-Ribulose 5-phosphate <=> D-Ribose 5-phosphate. D-Ribose 5-phosphate <=> D-Ribulose 5-phosphate (R01056, EC 5.3.1.6). Catalysed by ribose 5-phosphate isomerase A: CWU_02665.
Step 6: D-Ribose 5-phosphate + D-Xylulose 5-phosphate <=> Sedoheptulose 7-phosphate + D-Glyceraldehyde 3-phosphate. Sedoheptulose 7-phosphate + D-Glyceraldehyde 3-phosphate <=> D-Ribose 5-phosphate + D-Xylulose 5-phosphate (R01641, EC 2.2.1.1). Catalysed by transketolase: CWU_00575.
Step 7: Sedoheptulose 7-phosphate + D-Glyceraldehyde 3-phosphate <=> D-Erythrose 4-phosphate + D-Fructose 6-phosphate. Reaction R08575. No gene is listed for this step.
Step 8: D-Erythrose 4-phosphate + D-Xylulose 5-phosphate <=> D-Fructose 6-phosphate + D-Glyceraldehyde 3-phosphate. D-Fructose 6-phosphate + D-Glyceraldehyde 3-phosphate <=> D-Erythrose 4-phosphate + D-Xylulose 5-phosphate (R01067, EC 2.2.1.1). Catalysed by transketolase: CWU_00575.
Step 9: D-Fructose 6-phosphate <=> alpha-D-Glucose 6-phosphate. alpha-D-Glucose 6-phosphate <=> D-Fructose 6-phosphate (R13199, EC 5.3.1.9). Catalysed by glucose-6-phosphate isomerase: pgi (CWU_03695).
Step 10: alpha-D-Glucose 6-phosphate <=> beta-D-Glucose 6-phosphate (R02739, EC 5.3.1.9). Catalysed by glucose-6-phosphate isomerase: pgi.

Further reactions
* D-Ribose 5-phosphate <=> 5-Phospho-alpha-D-ribose 1-diphosphate. ATP + D-Ribose 5-phosphate <=> AMP + 5-Phospho-alpha-D-ribose 1-diphosphate (R01049, EC 2.7.6.1). Catalysed by ribose-phosphate pyrophosphokinase: CWU_01100.
* alpha-D-Glucose 6-phosphate <=> beta-D-Fructose 6-phosphate (R02740, EC 5.3.1.9). Catalysed by glucose-6-phosphate isomerase: pgi.

The pathway described above: Pentose phosphate pathway - Buchnera aphidicola JF98 (Acyrthosiphon pisum)
KEGG pathway baw00030
Class: Metabolism > Carbohydrate metabolism

Modules complete in this genome
* PRPP biosynthesis, ribose-5P => PRPP (M00005)
